v4.1.2 (Halion1/dFBA-Y.lipo): Glycosylphosphatidylinositol (GPI)-anchor biosynthesis
Organism: Yarrowia lipolytica
7 reactions and 9 genes.

1. GPI-anchor assembly, step 2 (y000518), EC 3.5.1.89
   6-(N-acetyl-alpha-D-glucosaminyl)-1-phosphatidyl-1D-myo-inositol + H2O <-> 6-(alpha-D-glucosaminyl)-1-phosphatidyl-1D-myo-inositol + acetate + H+  (endoplasmic reticulum)
   Genes: YALI0E21934g
   Evidence: PMID 10085243
   Note: Reaction included due to orthology with S. cerevisiae gene, added by getModelFromHomology

2. acylation of GPI inositol at 2 position, GPI-anchor assembly, step 3 (y000137), EC 2.3.-.-
   6-(alpha-D-glucosaminyl)-1-phosphatidyl-1D-myo-inositol + palmitoyl-CoA <-> 6-(alpha-D-glucosaminyl)-O-acyl-1-phosphatidyl-1D-myo-inositol + coenzyme A  (endoplasmic reticulum)
   Genes: YALI0C23793g
   Evidence: PMID 12714589
   Note: Reaction included due to orthology and bidirectional BLAST with S. cerevisiae gene, added by getModelFromHomology

3. GPI-anchor assembly, step 5 (y000519), EC 2.4.1.-
   6-(alpha-D-glucosaminyl)-O-acyl-1-phosphatidyl-1D-myo-inositol + dolichyl D-mannosyl phosphate <-> 6-O-[alpha-D-mannosyl-(1-4)-alpha-D-glucosaminyl]-O-acyl-1-phosphatidyl-1D-myo-inositol + dolichyl phosphate  (endoplasmic reticulum)
   Genes: YALI0E17391g and YALI0A20922g
   Evidence: PMID 11102867
   Note: Reaction included due to orthology and bidirectional BLAST with S. cerevisiae gene, added by getModelFromHomology, manual curated grRules

4. GPI-anchor assembly, step 6 (y000520), EC 2.-.-.-
   6-O-[alpha-D-mannosyl-(1-4)-alpha-D-glucosaminyl]-O-acyl-1-phosphatidyl-1D-myo-inositol + phosphatidylethanolamine <-> 6-O-{2-O-[(2-aminoethyl)phosphoryl]-alpha-D-mannosyl-(1-4)-alpha-D-glucosaminyl}-O-acyl-1-phosphatidyl-1D-myo-inositol  (endoplasmic reticulum)
   Genes: YALI0F20570g
   Evidence: PMID 11102867
   Note: Reaction included due to orthology and bidirectional BLAST with S. cerevisiae gene, added by getModelFromHomology

5. GPI-anchor assembly, step 7 (y000521), EC 2.4.1.-
   dolichyl D-mannosyl phosphate + 6-O-{2-O-[(2-aminoethyl)phosphoryl]-alpha-D-mannosyl-(1-4)-alpha-D-glucosaminyl}-O-acyl-1-phosphatidyl-1D-myo-inositol <-> dolichyl phosphate + 6-O-{alpha-D-mannosyl-(1-6)-2-O-[(2-aminoethyl)phosphoryl]-alpha-D-mannosyl-(1-4)-alpha-D-glucosaminyl}-O-acyl-1-phosphatidyl-1D-myo-inositol  (endoplasmic reticulum)
   Genes: YALI0F11649g
   Evidence: PMID 15623507
   Note: Reaction curated in iYali4.0

6. GPI-anchor assembly, step 8 (y000522), EC 2.4.1.-
   6-O-{alpha-D-mannosyl-(1-6)-2-O-[(2-aminoethyl)phosphoryl]-alpha-D-mannosyl-(1-4)-alpha-D-glucosaminyl}-O-acyl-1-phosphatidyl-1D-myo-inositol + dolichyl D-mannosyl phosphate <-> 6-O-{alpha-D-mannosyl-(1-2)-alpha-D-mannosyl-(1-6)-2-O-[(2-aminoethyl)phosphoryl]-alpha-D-mannosyl-(1-4)-alpha-D-glucosaminyl}-O-acyl-1-phosphatidyl-1D-myo-inositol  (endoplasmic reticulum)
   Genes: YALI0D04202g
   Evidence: PMID 11102867
   Note: Reaction included due to orthology with S. cerevisiae gene, added by getModelFromHomology

7. GPI-anchor assembly, step 9 (y000523), EC 2.-.-.-
   6-O-{alpha-D-mannosyl-(1-2)-alpha-D-mannosyl-(1-6)-2-O-[(2-aminoethyl)phosphoryl]-alpha-D-mannosyl-(1-4)-alpha-D-glucosaminyl}-O-acyl-1-phosphatidyl-1D-myo-inositol + phosphatidylethanolamine <-> 6-[6-(2-aminoethylphosphoryl)-alpha-mannosyl-(1-6)-2-(2-aminoethylphosphoryl)-alpha-mannosyl-(1-6)-alpha-2-(2-aminoethylphosphoryl)mannosyl-(1-4)-alpha-glucosaminyl]-O-acyl-1-phosphatidyl-1D-myo-inositol + diglyceride  (endoplasmic reticulum)
   Genes: YALI0E03960g or YALI0E12089g
   Evidence: PMID 10793139
   Note: Reaction included due to orthology with S. cerevisiae gene, added by getModelFromHomology

Genes: YALI0C23793g, YALI0E21934g, YALI0E17391g, YALI0A20922g, YALI0F20570g, YALI0F11649g, YALI0D04202g, YALI0E03960g, YALI0E12089g